Path2Models BMID000000142176: Polyketide sugar unit biosynthesis
Organism: Gardnerella vaginalis (strain HMP9231)
2 reactions and 2 genes.
The model assigns no subsystems; reactions are grouped by the KEGG pathway of their KEGG reaction, so a group may be only a fragment of its pathway. Arrows are two-way because the pipeline did not curate directions.

1. dTDPglucose 4,6-hydro-lyase (MNXR5009_i), EC 4.2.1.46
   H2O + dTDP-4-dehydro-6-deoxy-alpha-D-glucose ⇌ dTDP-alpha-D-glucose  (intracellular)
   Genes: HMPREF9231_1155

2. dTTP:alpha-D-glucose-1-phosphate thymidylyltransferase (MNXR31449_i), EC 2.7.7.24, 2.7.7.33
   H(+) + diphosphate(3-) + dTDP-alpha-D-glucose ⇌ H(+) + dTTP(3-) + alpha-D-glucose 1-phosphate(2-)  (intracellular)
   Genes: HMPREF9231_1157